One subsystem of AGORA2 Enterococcus faecalis Merz89, a genome-scale metabolic model of Enterococcus faecalis Merz89, version 2.01: 10 reactions and 8 genes.

reaction | equation | compartment | EC | gene rule | PMID
D-Fructose 1-Phosphate D-Glyceraldehyde-3-Phosphate-Lyase | D-Fructose 1-phosphate <-> Dihydroxyacetone phosphate + D-Glyceraldehyde | cytosol | 4.1.2.13 | WU3_RS04370 | -
Rhamnulose-1-phosphate aldolase | L-Rhamnulose 1-phosphate <-> Dihydroxyacetone phosphate + (S)-lactaldehyde | cytosol | 4.1.2.19 | WU3_RS15545 | -
Hexokinase (D-Mannose:ATP) | ATP + D-Mannose -> ADP + proton + D-Mannose 6-phosphate | cytosol | 2.7.1.1, 2.7.1.7 | - | -
Mannose-6-Phosphate Isomerase | D-Mannose 6-phosphate <-> D-Fructose 6-phosphate | cytosol | 5.3.1.8 | WU3_RS09680 | -
mannitol-1-phosphate 5-dehydrogenase | D-Mannitol 1-phosphate + Nicotinamide adenine dinucleotide <-> D-Fructose 6-phosphate + proton + Nicotinamide adenine dinucleotide - reduced | cytosol | 1.1.1.17 | WU3_RS15440 | -
sorbitol-6-phosphate dehydrogenase | Nicotinamide adenine dinucleotide + D-Sorbitol 6-phosphate <-> D-Fructose 6-phosphate + proton + Nicotinamide adenine dinucleotide - reduced | cytosol | 1.1.1.140 | WU3_RS13645 | -
Phosphomannomutase | D-Mannose 1-phosphate <-> D-Mannose 6-phosphate | cytosol | 5.4.2.8 | WU3_RS09115 | -
Hexokinase (D-Fructose:ATP) | ATP + D-Fructose -> ADP + D-Fructose 6-phosphate + proton | cytosol | 2.7.1.1, 2.7.1.4 | - | -
L-rhamnose isomerase | L-Rhamnose <-> L-Rhamnulose | cytosol | 5.3.1.14 | WU3_RS15540 | -
rhamnulokinase | ATP + L-Rhamnulose -> ADP + proton + L-Rhamnulose 1-phosphate | cytosol | 2.7.1.5 | WU3_RS15535 | -

Genes: WU3_RS04370, WU3_RS15440, WU3_RS09680, WU3_RS09115, WU3_RS15540, WU3_RS15535, WU3_RS15545, WU3_RS13645

Subsystem: Fructose and mannose metabolism